Generated from BioCyc Pathway/Genome Database (SystemsBioinformatics/pub-data): serotonin degradation
Organism: an organism or community that the file does not name
3 reactions and 3 genes.
The model file names no subsystems; reactions are grouped by the subsystem or pathway that their identifiers have in BiGG, VMH, KEGG or MetaCyc, so a group may be only a fragment of its pathway.

1. 5-hydroxyindole acetaldehyde reductase, EC 1.1.1.1
   5-hydroxytryptophol + NAD+ <-> 5-hydroxyindole acetaldehyde + NADH + H+  (CCO-CYTOSOL)
   Genes: BP3751
   Note: BIOCYC: RXN-10781

2. RXN-10779
   5-hydroxyindole acetaldehyde + L-cysteine <-> 5-hydroxyindole thiazolidine carboxylate + H+ + H2O  (CCO-CYTOSOL)
   Note: BIOCYC: RXN-10779

3. 5-Hydroxyindoleacetaldehyde:NAD+ oxidoreductase, EC 1.2.1.3
   5-hydroxyindole acetaldehyde + NAD+ + H2O -> 5-hydroxyindole acetate + NADH + 2 H+  (CCO-CYTOSOL)
   Genes: (BP0360) or (BP2157)
   Note: BIOCYC: RXN-10780